Phycisphaera-mikurensis (paromita98/RECONSTRUCTION-OF-GENOME-SCALE-METABOLIC-MODEL): threo-tetrahydrobiopterin biosynthesis
Organism: Phycisphaera mikurensis
5 reactions.

- H2O + GTP => 2 H+ + Formate + 7,8-Dihydroneopterin 3'-triphosphate in the cytosol. GTP 7,8-8,9-dihydrolase (EC 3.5.4.16), no gene assigned.
- H2O + Formamidopyrimidine nucleoside triphosphate <=> H+ + Formate + 2,5-Diaminopyrimidine nucleoside triphosphate in the cytosol. formamidopyrimidine nucleoside triphosphate amidohydrolase (EC 3.5.4.16), no gene assigned.
- 2,5-Diaminopyrimidine nucleoside triphosphate <=> 2,5-Diamino-6-(5'-triphosphoryl-3',4'-trihydroxy-2'-oxopentyl)- amino-4-oxopyrimidine in the cytosol. 2,5-Diaminopyrimidine nucleoside triphosphate mutase (EC 3.5.4.16), no gene assigned.
- 2,5-Diamino-6-(5'-triphosphoryl-3',4'-trihydroxy-2'-oxopentyl)- amino-4-oxopyrimidine => H2O + 7,8-Dihydroneopterin 3'-triphosphate in the cytosol. 2-Amino-4-hydroxy-6-(erythro-1,2,3-trihydroxypropyl) dihydropteridine triphosphate hydrolase (EC 3.5.4.16), no gene assigned.
- H2O + GTP => H+ + Formamidopyrimidine nucleoside triphosphate in the cytosol. GTP 8,9-hydrolase (EC 3.5.4.16), no gene assigned.